Organism: Saccharomyces cerevisiae
Category: Metabolic

## Summary
The biosynthesis of cardiolipin (CL) begins in the endoplasmic reticulum. Glycerone phosphate interacts with an NADPH resulting in the release of NADP and glycerol 3-phosphate. Glycerol 3-phosphate reacts with glycerol-3-phosphate O-acyltransferase resulting in the release of 1-acyl-sn-glycerol 3-phosphate (lysophosphatidic acid or LysoPA). The resulting compound reacts with an acyl-CoA via lysophosphatidate acyltransferase, resulting in the release of a phosphatidic acid (PA or 1,2-diacyl-sn-glycerol 3-phosphate). Phosphatidic acid is transported to the mitochondrial outer membrane. Once in, it gets transported into the mitochondrial inner membrane. The phosphatidic acid reacts with cytidine triphosphate through a phosphatidate cytidyltransferase resulting in the release of a CDP-diacylglycerol (CDP-DG). The resulting compound reacts with a glycerol 3-phosphate through a CDP-diacylglycerol-glycerol-3-phosphate 3-phosphatidyltransferase resulting in the release of cytidine monophosphate and phosphatidylglycerophosphate (PGP). PGP reacts with phosphatidylglycerophosphatase GEP4 resulting in the release of phosphatidylglycerol (PG). PG reacts with a CDP-DG through a cardiolipin synthase resulting in the release of CL and cytidine monophosphate. Cardiolipin remodelling begins with the removal of an acyl chain to form 1-monolysocardiolipin (1-MLCL) via the lipase Cld1p. This is followed by the enzyme Taz1p transferring an acyl chain from a phospholipid (e.g. phosphatidylcholine) to reform cardiolipin.

## Reactions
1. Hydrogen Ion + Glycerone phosphate + NADPH => NADP + Glycerol 3-phosphate
2. (2E)-Hexadecenoyl-CoA + Glycerol 3-phosphate => Coenzyme A + 1-palmitoylglycerol 3-phosphate; enzyme: Glycerol-3-phosphate O-acyltransferase (GPT2, SCT1)
3. Palmityl-CoA + 1-palmitoylglycerol 3-phosphate => Coenzyme A + PA(12:0/20:0); enzyme: oleoyl-CoA: lysophosphatidate acyltransferase (LOA1, ALE1, TGL4, SLC1, TGL5)
4. Transport: PA(12:0/20:0) [Mitochondrial Outer Membrane] => PA(12:0/20:0) [Inner Membrane]; transporter: Ups1/Mdm35p heterodimer (UPS1, MDM35)
5. Transport: PA(12:0/20:0) [Endoplasmic Reticulum] => PA(12:0/20:0) [Mitochondrial Outer Membrane]; transporter: ERMES COMPLEX (MMM1, MDM12, MDM10, MDM34)
6. PA(12:0/20:0) + Cytidine triphosphate + Hydrogen Ion => CDP-DG(12:0/20:0) + Pyrophosphate; enzyme: Phosphatidate cytidylyltransferase (CDS1, TAM41); EC 2.7.7.41
7. CDP-DG(12:0/20:0) + Glycerol 3-phosphate => Cytidine monophosphate + Hydrogen Ion + PGP(12:0/20:0); enzyme: CDP-diacylglycerol--glycerol-3-phosphate 3-phosphatidyltransferase (PGS1); EC 2.7.8.5
8. Water + PGP(12:0/20:0) => Phosphate + PG(12:0/20:0); enzyme: Phosphatidylglycerophosphatase GEP4, mitochondrial (GEP4); EC 3.1.3.27
9. PG(12:0/20:0) + CDP-DG(20:1(13Z)/20:1(11Z)) => Cytidine monophosphate + Hydrogen Ion + CL(12:0/20:0/20:1(13Z)/20:1(11Z)); enzyme: Cardiolipin synthase (CMP-forming) (CRD1); EC 2.7.8.41
10. CL(12:0/20:0/20:1(13Z)/20:1(11Z)) => CL(12:0/20:0/20:1(13Z)/20:1(11Z)) (the change is not specified)
11. CL(12:0/20:0/20:1(13Z)/20:1(11Z)) => 1-MLCL(0:0/16:0/16:0/16:0); enzyme: lipase Cldp1 (CENPK1137D_3078)
12. 1-MLCL(0:0/16:0/16:0/16:0) => 2-MLCL(16:0/16:0/16:0/0:0)
13. 2-MLCL(16:0/16:0/16:0/0:0) => 2-MLCL(16:0/16:0/16:0/0:0) (the change is not specified)
14. 2-MLCL(16:0/16:0/16:0/0:0) => CL(12:0/20:0/20:1(13Z)/20:1(11Z)); enzyme: transacylase Taz1p (CENPK1137D_1833)

## Proteins
Glycerol-3-phosphate O-acyltransferase 2 (GPT2, P36148); Glycerol-3-phosphate O-acyltransferase 1 (SCT1, P32784); acyl-CoA:lyso-phospholipid acyltransferase (ALE1, Q08548); Probable 1-acyl-sn-glycerol-3-phosphate acyltransferase (SLC1, P33333); Lipase 4 (TGL4, P36165); Lysophosphatidic acid:oleoyl-CoA acyltransferase 1 (LOA1, Q06508); Lipase 5 (TGL5, Q12043); CDP-diacylglycerol--glycerol-3-phosphate 3-phosphatidyltransferase (PGS1, P25578); Phosphatidate cytidylyltransferase, mitochondrial (TAM41, P53230); Phosphatidylglycerophosphatase GEP4, mitochondrial (GEP4, P38812); Protein UPS1, mitochondrial (UPS1, Q05776); Mitochondrial distribution and morphology protein 34 (MDM34, P53083); Phosphatidate cytidylyltransferase (CDS1, P38221); Mitochondrial distribution and morphology protein 35 (MDM35, O60200); Maintenance of mitochondrial morphology protein 1 (MMM1, P41800); Mitochondrial distribution and morphology protein 10 (MDM10, P18409); Mitochondrial distribution and morphology protein 12 (MDM12, Q92328); Cardiolipin synthase (CMP-forming) (CRD1, Q07560); lipase Cldp1 (CENPK1137D_3078, N1P9W4); transacylase Taz1p (CENPK1137D_1833, N1NWI7)

## Metabolites
(2E)-Hexadecenoyl-CoA; 1-MLCL(0:0/16:0/16:0/16:0); 1-palmitoylglycerol 3-phosphate; 2-MLCL(16:0/16:0/16:0/0:0); CDP-DG(12:0/20:0); CDP-DG(20:1(13Z)/20:1(11Z)); CL(12:0/20:0/20:1(13Z)/20:1(11Z)); Coenzyme A; Cytidine monophosphate; Cytidine triphosphate; Glycerol 3-phosphate; Glycerone phosphate; Hydrogen Ion; NADP; NADPH; PA(12:0/20:0); PG(12:0/20:0); PGP(12:0/20:0); Palmityl-CoA; Phosphate; Pyrophosphate; Water

Pathway: Cardiolipin Biosynthesis CL(12:0/20:0/20:1(13Z)/20:1(11Z)) (SMP0007183, PW008041)